One subsystem of AGORA2 Enterococcus faecalis 7330948 5, a genome-scale metabolic model of Enterococcus faecalis 7330948 5, version 2.01: 12 reactions and 6 genes.

1. 1-deoxy-D-xylulose 5-phosphate synthase, EC 4.1.3.37
   Glyceraldehyde 3-phosphate + H+ + Pyruvate => CO2 + 1-deoxy-D-xylulose 5-phosphate  (cytosol)
   MetaNetX MNXR55306

2. 1-deoxy-D-xylulose reductoisomerase, EC 1.1.1.267
   1-deoxy-D-xylulose 5-phosphate + H+ + NADPH => 2-C-methyl-D-erythritol 4-phosphate + NADP+  (cytosol)

3. 2-C-methyl-D-erythritol 4-phosphate cytidylyltransferase, EC 2.7.7.60
   2-C-methyl-D-erythritol 4-phosphate + CTP + H+ => 4-(cytidine 5-diphospho)-2-C-methyl-D-erythritol + Diphosphate  (cytosol)
   Genes: QA3_RS08010
   MetaNetX MNXR69431

4. 4-(cytidine 5-diphospho)-2-C-methyl-D-erythritol kinase, EC 2.7.1.148
   4-(cytidine 5-diphospho)-2-C-methyl-D-erythritol + ATP => 2-phospho-4-(cytidine 5-diphospho)-2-C-methyl-D-erythritol + ADP + H+  (cytosol)
   Genes: QA3_RS16410
   MetaNetX MNXR1102

5. 2-C-methyl-D-erythritol 2,4-cyclodiphosphate synthase, EC 4.6.1.12
   2-phospho-4-(cytidine 5-diphospho)-2-C-methyl-D-erythritol => 2-C-methyl-D-erythritol 2,4-cyclodiphosphate + CMP  (cytosol)
   Genes: QA3_RS16365
   MetaNetX MNXR3474

6. 2C-methyl-D-erythritol 2,4 cyclodiphosphate dehydratase, EC 1.17.7.1
   2-C-methyl-D-erythritol 2,4-cyclodiphosphate + NADH => 1-hydroxy-2-methyl-2-(E)-butenyl 4-diphosphate + H2O + NAD+  (cytosol)
   MetaNetX MNXR55700

7. 1-hydroxy-2-methyl-2-(E)-butenyl 4-diphosphate reductase (dmpp), EC 1.17.1.2
   1-hydroxy-2-methyl-2-(E)-butenyl 4-diphosphate + H+ + NADH => Dimethylallyl diphosphate + H2O + NAD+  (cytosol)
   MetaNetX MNXR68731

8. geranylgeranyltranstransferase, EC 2.5.1.81
   2-trans,6-trans,10-trans-geranylgeranyl diphosphate(3-) + Isopentenyl diphosphate => all-trans-Pentaprenyl diphosphate + Diphosphate  (cytosol)
   Genes: (QA3_RS14345 or QA3_RS07750) or QA3_RS14350
   MetaNetX MNXR71442

9. trans-pentaprenyltranstransferase, EC 2.5.1.90
   Isopentenyl diphosphate + all-trans-Pentaprenyl diphosphate => all-trans-Hexaprenyl diphosphate + Diphosphate  (cytosol)
   Genes: (QA3_RS14345 or QA3_RS07750) or QA3_RS14350
   MetaNetX MNXR74519

10. trans-hexaprenyltranstransferase, EC 2.5.1.30
   all-trans-Hexaprenyl diphosphate + Isopentenyl diphosphate => all-trans-Heptaprenyl diphosphate + Diphosphate  (cytosol)
   Genes: (QA3_RS14345 or QA3_RS07750) and QA3_RS14350
   MetaNetX MNXR69238

11. all-trans-Heptaprenyltransferase, EC 2.5.1.90
   all-trans-Heptaprenyl diphosphate + Isopentenyl diphosphate => all-trans-Octaprenyl diphosphate + Diphosphate  (cytosol)
   MetaNetX MNXR74518

12. prenyl transferase, EC 2.5.1.30
   Farnesyl diphosphate + 4 Isopentenyl diphosphate => all-trans-Heptaprenyl diphosphate + 4 Diphosphate  (cytosol)

Genes: QA3_RS16410, QA3_RS14345, QA3_RS07750, QA3_RS14350, QA3_RS16365, QA3_RS08010

Subsystem: Terpenoid backbone biosynthesis